Reactions with no subsystem in an organism or community that the file does not name
Subsystem of B_animalis_subsp_lactis_BI_07 (behzadk/ParaGEM), a genome-scale metabolic model of an organism or community that the file does not name. It holds 13 reactions and 6 genes.

- Acetaldehyde + H+ + NADPH -> Ethanol + NADP+ in the cytosol. Alcohol dehydrogenase (ethanol, NADP) (EC 1.1.1.71), encoded by AFJ17440_1.
- L-Glutamate + Mercaptopyruvate -> 2-Oxoglutarate + L-Cysteine in the cytosol. Cysteine transaminase irreversible (EC 2.6.1.3), no gene assigned.
- 0.0002165 10-Formyltetrahydrofolate + 0.498716 L-Alanine + 0.0002165 S-Adenosyl-L-methionine + 0.28717 L-Arginine + 0.234029 L-Asparagine + 0.234029 L-Aspartate + 52.5472 ATP + 0.00505328 Calcium + 0.00505328 Chloride + 0.00055921 CoA + 9.70851e-05 Co2+ + 0.129616 CTP + 0.000688333 Cu2+ + 0.0889105 L-Cysteine + 0.0254033 DATP + 0.0262295 DCTP + 0.0262295 DGTP + 0.0254033 DTTP + 0.0002165 FAD + 0.00651927 Fe2+ + 0.00758041 Fe3+ + 0.255489 L-Glutamine + 0.255489 L-Glutamate + 0.59478 Glycine + 0.000970851 Glycerol teichoic acid n45 unlinked unsubstituted + 0.000970851 Glycerol teichoic acid n45 unlinked D ala substituted + 0.000970851 Glycerol teichoic acid n45 unlinked glucose substituted + 0.208826 GTP + 47.1848 H2O + 0.0919765 L-Histidine + 0.28206 L-Isoleucine + 0.189503 Potassium + 0.437399 L-Leucine + 4.85426e-05 Lipoteichoic acid n24 linked glucose substituted + 4.85426e-05 Lipoteichoic acid n24 linked N acetyl D glucosamine + 4.85426e-05 Lipoteichoic acid n24 linked D alanine substituted + 4.85426e-05 Lipoteichoic acid n24 linked unsubstituted + 0.333158 L-Lysine + 0.149206 L-Methionine + 0.00842213 Magnesium + 0.0002165 5,10-Methylenetetrahydrofolate + 0.000670858 Mn2+ + 9.70851e-05 Menaquinol 8 + 0.00177763 NAD+ + 0.00043397 NADP+ + 0.00970851 Peptidoglycan subunit of Bacillus subtilis + 0.179865 L-Phenylalanine + 0.214611 L-Proline + 0.0002165 Pyridoxal 5'-phosphate + 0.0002165 Riboflavin + 0.209502 L-Serine + 0.00421155 Sulfate + 0.0002165 5,6,7,8-Tetrahydrofolate + 0.0002165 Thiamine diphosphate + 0.246292 L-Threonine + 0.0551861 L-Tryptophan + 0.133876 L-Tyrosine + 0.139904 UTP + 0.410827 L-Valine + 0.00033106 Zinc -> 52.3774 ADP + 52.3774 H+ + 52.3732 Phosphate + 0.751345 Diphosphate in the cytosol. Biomass reaction, no gene assigned.
- L-Homocysteine + L-Serine -> H2O + L Cystathionine in the cytosol. Cystathionine b synthase, no gene assigned.
- H2O + L Cystathionine -> 2-Oxobutanoate + L-Cysteine + Ammonium in the cytosol. Cystathionine g lyase, encoded by AFJ17753_1.
- (S)-2-Acetolactate + H+ + NADPH -> (R)-2,3-Dihydroxy-3-methylbutanoate + NADP+ in the cytosol. Acetohydroxy acid isomeroreductase (EC 1.1.1.86), encoded by AFJ17465_1.
- CTP + 3-Deoxy-D-manno-2-octulosonate -> CMP-3-deoxy-D-manno-octulosonate + Diphosphate in the cytosol. KDOCT (EC 2.7.7.38), no gene assigned.
- Nicotinate D-ribonucleotide + Diphosphate <-> H+ + Nicotinate + 5-Phospho-alpha-D-ribose 1-diphosphate in the cytosol. Nicotinate phosphoribosyltransferase, encoded by AFJ17605_1.
- 3-Phospho-D-glyceroyl phosphate + ADP <-> 3-Phospho-D-glycerate + ATP in the cytosol. Phosphoglycerate kinase, encoded by AFJ18158_1.
- D-Glucose 6-phosphate + H2O -> D-Glucose + Phosphate in the cytosol. PPGKr (EC 3.1.3.9), encoded by AFJ18013_1.
- 8 H+ + Sulfite + 3 Ferredoxin (reduced form 4:2) -> 3 H2O + Hydrogen sulfide + 3 Ferredoxin (oxidized form 4:2) in the cytosol. Sulfite reductase (ferredoxin dependent), no gene assigned.
- Acetaldehyde + H2O + Ferredoxin (oxidized form 4:2) -> Acetate + 3 H+ + Ferredoxin (reduced form 4:2) in the cytosol. Acetaldehyde:ferredoxin oxidoreductase, no gene assigned.
- H+ + NADH + 2 NADP+ + Ferredoxin (reduced form 4:2) -> NAD+ + 2 NADPH + Ferredoxin (oxidized form 4:2) in the cytosol. Ferredoxin : nadp reductase, no gene assigned.

Genes: AFJ17440_1, AFJ17753_1, AFJ17465_1, AFJ17605_1, AFJ18158_1, AFJ18013_1